One subsystem of Path2Models BMID000000142231, a genome-scale metabolic model of Streptococcus mutans LJ23: 2 reactions and 1 gene.
The model assigns no subsystems; reactions are grouped by the KEGG pathway of their KEGG reaction, so a group may be only a fragment of its pathway. Arrows are two-way because the pipeline did not curate directions.

1. 2-phenylacetamide amidohydrolase, EC 3.5.1.4
   H(+) + H2O + 2-phenylacetamide ⇌ H(+) + NH4(+) + phenylacetate  (intracellular)
   Genes: SMULJ23_0835

2. R05551, EC 3.5.1.4, 3.5.1.49
   H2O + acrylamide ⇌ acrylate + NH4(+)  (intracellular)
   Genes: SMULJ23_0835

Subsystem: Styrene degradation